One subsystem of Generated by homology with MetaCyc database (JunGeng/Microbiota-D3), a genome-scale metabolic model of Roseburia intestinalis: 9 reactions and 3 genes.

1. (R)-3-hydroxypalmitoyl-[acyl-carrier-protein]:NADP+ oxidoreductase;(R)-3-hydroxypalmitoyl-[acp] reductase, EC 2.3.1.86, 2.3.1.85, 1.1.1.100
   3-oxohexadecanoyl-acp + NADPH + H+ → NADP+ + O-(S-3R-hydroxyhexadecanoylpantetheine-4'-phosphoryl)-L-serine residue  (system)
   Genes: WP_006857909.1

2. crotonyl-[acyl-carrier-protein] reductase (NADH);crotonyl-[acp] reductase, EC 1.3.1.9
   Crotonyl-ACPs + NADH + H+ → Butyryl-ACP + NAD+  (system)
   Genes: WP_006855302.1

3. (R)-3-hydroxyhexanoyl-[acyl-carrier-protein]:NADP+ oxidoreductase;(R)-3-hydroxyhexanoyl-[acp] reductase, EC 2.3.1.86, 2.3.1.85, 1.1.1.100
   3-Oxohexanoyl-[acp] + NADPH + H+ → NADP+ + D-3-Hydroxyhexanoyl-[acp]  (system)
   Genes: WP_006857909.1

4. acetoacetyl-[acp] reductase;acetoacyl-[acp] reductase;acetoacetyl-[acyl-carrier-protein]:NADPH+ oxidoreductase;acetoacetyl-[acyl-carrier protein] reductase;3-oxoacyl-[acyl-carrier-protein] reductase, EC 2.3.1.86, 2.3.1.85, 1.1.1.100
   Acetoacetyl-ACP + NADPH + H+ → Beta-3-hydroxybutyryl-ACPs + NADP+  (system)
   Genes: WP_006857909.1

5. (R)-3-hydroxydodecanoyl-[acp] reductase;(R)-3-hydroxydodecanoyl-[acyl-carrier-protein]:NADP+ oxidoreductase, EC 2.3.1.86, 2.3.1.85, 1.1.1.100
   3-oxododecanoyl-acp + NADPH + H+ → NADP+ + D-3-Hydroxydodecanoyl-[acp]  (system)
   Genes: WP_006857909.1

6. (R)-3-hydroxydecanoyl-[acp] reductase;(R)-3-hydroxydecanoyl-[acyl-carrier-protein]:NADP+ oxidoreductase, EC 2.3.1.86, 2.3.1.85, 1.1.1.100
   3-oxodecanoyl-acp + NADPH + H+ → (R)-3-Hydroxydecanoyl-[acyl-carrier protein] + NADP+  (system)
   Genes: WP_006857909.1

7. (R)3-hydroxydecenoyl-[acp]-[acyl-carrier protein]hydro-lyase (trans-Delta2-decenoyl-[acyl-carrier-protein]-forming);(R)-3-hydroxydecanoyl-[acp] dehydratase;(3R)-3-hydroxydecanoyl-[acyl-carrier protein] dehydratase;3-hydroxydecanoyl-[acp] dehydrase;(3R)-3-hydroxydecanoyl-[acp] dehydratase;3-hydroxydecanoyl-[acyl-carrier-protein] dehydratase, EC 2.3.1.86, 2.3.1.85, 4.2.1.59
   (R)-3-Hydroxydecanoyl-[acyl-carrier protein] → O-(S-2E-decenoylpantetheine-4'-phosphoryl)-L-serine residue + H2O  (system)
   Genes: WP_044998471.1

8. (R)-3-hydroxyoctanoyl-[acyl-carrier-protein]:NADP+ oxidoreductase;(R)-3-hydroxyoctanoyl-[acp] reductase, EC 2.3.1.86, 2.3.1.85, 1.1.1.100
   3-oxooctanoyl-acp + NADPH + H+ → 3-Hydroxy-octanoyl-ACPs + NADP+  (system)
   Genes: WP_006857909.1

9. (R)-3-hydroxymyristoyl-[acp] reductase;(R)-3-hydroxymyristoyl-[acyl-carrier-protein]:NADP+ oxidoreductase, EC 2.3.1.86, 2.3.1.85, 1.1.1.100
   3-oxotetradecanoyl-acp + NADPH + H+ → NADP+ + HMA  (system)
   Genes: WP_006857909.1

Subsystem: palmitate biosynthesis II (bacteria and plants)